Path2Models BMID000000140804: Chlorocyclohexane and chlorobenzene degradation
Organism: Jonesia denitrificans (strain ATCC 14870 / DSM 20603 / CIP 55134)
1 reaction and 1 gene.
The model assigns no subsystems; reactions are grouped by the KEGG pathway of their KEGG reaction, so a group may be only a fragment of its pathway. Arrows are two-way because the pipeline did not curate directions.

reaction | equation | compartment | EC | gene rule | PMID
benzene,NADH:oxygene 1,2-oxidoreductase | H(+) + NADH(2-) + benzene + dioxygen <-> cis-1,2-dihydrobenzene-1,2-diol + NAD(+) | intracellular | 1.14.12.3 | Jden_1142 | -